A KEGG organism pathway
Organism: Campylobacter lari CCUG 22395 (Prokaryotes > Bacteria > Campylobacterota > Campylobacter)
The steps and any description are KEGG's general ones. This genome's genes are matched to them by orthology.

## Reaction sequence 1 (genes listed for only part of it)
1) D-Erythrose 4-phosphate <=> 4-Phospho-D-erythronate. Reaction R01825. No gene is listed for this step.
2) 4-Phospho-D-erythronate <=> 2-Oxo-3-hydroxy-4-phosphobutanoate. Reaction R04210. No gene is listed for this step.
3) 2-Oxo-3-hydroxy-4-phosphobutanoate <=> O-Phospho-4-hydroxy-L-threonine. O-Phospho-4-hydroxy-L-threonine + 2-Oxoglutarate <=> 2-Oxo-3-hydroxy-4-phosphobutanoate + L-Glutamate (R05085, EC 2.6.1.52). Catalysed by phosphoserine aminotransferase: serC (UPTC4110_1323).
4) O-Phospho-4-hydroxy-L-threonine => 2-Amino-3-oxo-4-phosphonooxybutyrate. O-Phospho-4-hydroxy-L-threonine + NAD+ <=> 2-Amino-3-oxo-4-phosphonooxybutyrate + NADH + H+ (R05681, EC 1.1.1.262). Catalysed by 4-hydroxythreonine-4-phosphate dehydrogenase: pdxA (UPTC4110_0907).
5) 2-Amino-3-oxo-4-phosphonooxybutyrate => 3-Amino-2-oxopropyl phosphate. 2-Amino-3-oxo-4-phosphonooxybutyrate <=> 3-Amino-2-oxopropyl phosphate + CO2 (R07406, EC 1.1.1.262). Catalysed by 4-hydroxythreonine-4-phosphate dehydrogenase: pdxA.
6) 3-Amino-2-oxopropyl phosphate => Pyridoxine phosphate. 3-Amino-2-oxopropyl phosphate + 1-Deoxy-D-xylulose 5-phosphate <=> Pyridoxine phosphate + Orthophosphate + 2 H2O (R05838, EC 2.6.99.2). Catalysed by pyridoxine 5-phosphate synthase: pdxJ (UPTC4110_0908).
7) Pyridoxine phosphate => Pyridoxal phosphate. Reaction R00278. No gene is listed for this step.

## Further reactions
O-Phospho-4-hydroxy-L-threonine => 4-Hydroxy-L-threonine. O-Phospho-4-hydroxy-L-threonine + H2O <=> 4-Hydroxy-L-threonine + Orthophosphate (R05086, EC 4.2.3.1). Catalysed by threonine synthase: thrC (UPTC4110_0876).

This pathway is Vitamin B6 metabolism - Campylobacter lari CCUG 22395.
KEGG pathway clq00750
Class: Metabolism > Metabolism of cofactors and vitamins
